One subsystem of SRR9222281.asm1 (Gibbons-Lab/2021_microbiome_course_data), a genome-scale metabolic model of an organism or community that the file does not name: 18 reactions and 25 genes.
The model file names no subsystems; reactions are grouped by the subsystem or pathway that their identifiers have in BiGG, VMH, KEGG or MetaCyc, so a group may be only a fragment of its pathway.

reaction | equation | compartment | EC | gene rule | PMID
N-Formyl-L-glutamate amidohydrolase | N-Formyl-L-glutamate + H2O → Formate + L-Glutamate + H+ | cytosol | 3.5.1.68 | - | -
Histidinol-phosphate transaminase | L-Glutamate + 3-(Imidazol-4-yl)-2-oxopropyl phosphate → 2-Oxoglutarate + L-Histidinol phosphate | cytosol | 2.6.1.9 | k141_1692_21 or k141_2127_2 or k141_2232_20 | -
Histidinol-phosphatase | H2O + L-Histidinol phosphate → L-Histidinol + Phosphate | cytosol | 3.1.3.15 | k141_1692_22 or k141_2127_1 or k141_9_86 | -
Histidinol dehydrogenase, cytosol | H2O + L-Histidinol + 2 NAD+ → 3 H+ + L-Histidine + 2 NADH | cytosol | 1.1.1.23 | k141_1692_20 | -
Histidase r | L-Histidine → Ammonium + Urocanate | cytosol | 4.3.1.3 | k141_1746_4 | -
Urocanase | H2O + Urocanate → 4-Imidazolone-5-propanoate | cytosol | 4.2.1.49 | k141_1091_1 or k141_881_3 | -
Imidazolonepropionase | 4-Imidazolone-5-propanoate + H2O → N-Formimidoyl-L-glutamate | cytosol | 3.5.2.7 | k141_881_1 | -
Formimidoyltransferase cyclodeaminase | N-Formimidoyl-L-glutamate + 5,6,7,8-Tetrahydrofolate → 5-Formiminotetrahydrofolate + L-Glutamate | cytosol | 2.1.2.5, 4.3.1.4 | k141_881_2 | -
Histidinol dehydrogenase | H2O + L-Histidinol + 2 NAD+ → 3 H+ + L-Histidine + 2 NADH | cytosol | 1.1.1.23 | k141_1692_20 | -
Histidinol dehydrogenase step (Histidinal forming) | L-Histidinol + NAD+ ⇌ H+ + L-histidinal + NADH | cytosol | - | k141_1692_20 | -
Histidinol dehydrogenase (histidine forming) | H2O + L-histidinal + NAD+ → 2 H+ + L-Histidine + NADH | cytosol | - | k141_1692_20 | -
Phosphoribosylpyrophosphate synthetase | ATP + Alpha-D-Ribose 5-phosphate ⇌ AMP + H+ + 5-Phospho-alpha-D-ribose 1-diphosphate | cytosol | 2.7.6.1 | k141_312_28 or k141_560_144 or k141_583_4 | -
ATP phosphoribosyltransferase | ATP + 5-Phospho-alpha-D-ribose 1-diphosphate → Diphosphate + 1-(5-Phosphoribosyl)-ATP | cytosol | 2.4.2.17 | k141_1692_19 or k141_1809_2 | -
Phosphoribosyl-ATP pyrophosphatase | H2O + 1-(5-Phosphoribosyl)-ATP → H+ + Diphosphate + 1-(5-Phosphoribosyl)-AMP | cytosol | 3.6.1.31 | k141_1437_2 or k141_1692_20 or k141_1692_26 or k141_2405_1 | -
Phosphoribosyl-AMP cyclohydrolase | H2O + 1-(5-Phosphoribosyl)-AMP → 1-(5-Phosphoribosyl)-5-[(5-phosphoribosylamino)methylideneamino]imidazole-4-carboxamide | cytosol | 3.5.4.19 | k141_1437_2 or k141_1692_20 or k141_1692_26 | -
1-(5-phosphoribosyl)-5-[(5-phosphoribosylamino)methylideneamino)imidazole-4-carboxamide isomerase | 1-(5-Phosphoribosyl)-5-[(5-phosphoribosylamino)methylideneamino]imidazole-4-carboxamide ⇌ 5-[(5-phospho-1-deoxyribulos-1-ylamino)methylideneamino]-1-(5-phosphoribosyl)imidazole-4-carboxamide | cytosol | 5.3.1.16 | k141_134_2 or k141_1692_24 | -
Imidazole-glycerol-3-phosphate synthase | L-Glutamine + 5-[(5-phospho-1-deoxyribulos-1-ylamino)methylideneamino]-1-(5-phosphoribosyl)imidazole-4-carboxamide → 5-Amino-1-(5-Phospho-D-ribosyl)imidazole-4-carboxamide + D-erythro-1-(Imidazol-4-yl)glycerol 3-phosphate + L-Glutamate + H+ | cytosol | 2.4.2.-, 4.1.3.- | k141_134_1 or k141_1692_23 or k141_1692_25 or (k141_1692_23 and k141_1692_25) | -
Imidazoleglycerol-phosphate dehydratase | D-erythro-1-(Imidazol-4-yl)glycerol 3-phosphate → H2O + 3-(Imidazol-4-yl)-2-oxopropyl phosphate | cytosol | 4.2.1.19 | k141_1692_22 or k141_2127_1 | -

Subsystem: Histidine metabolism